Phenylalanine, tyrosine and tryptophan biosynthesis in Neisseria weaveri
Subsystem of 28091.9 (emmamglass/PATHGENN), a genome-scale metabolic model of Neisseria weaveri. It holds 19 reactions and 23 genes.
The model file names no subsystems; reactions are grouped by the subsystem or pathway that their identifiers have in BiGG, VMH, KEGG or MetaCyc, so a group may be only a fragment of its pathway.
Identifiers like nwe:SAMEA3174300_2000 are KEGG genes, often of other species, which seem to stand in for this genome's matching genes.

1. Shikimate 5-Dehydrogenase (rxn27110_c), EC 1.1.1.25, 1.1.1.282
   Shikimate + NADP ⇌ NADPH + H+ + 3-Dehydroshikimate  (cytosol)
   Genes: nwe:SAMEA3174300_2000 or ptp:RCA23_c30470

2. 3-DEHYDROQUINATE-DEHYDRATASE-RXN (rxn30580_c), EC 4.2.1.10
   5-Dehydroquinate ⇌ 3-Dehydroshikimate + H2O  (cytosol)
   Genes: nwe:SAMEA3174300_0445

3. Dahpsyn-Rxn.N (rxn38069_c), EC 2.5.1.54, 4.1.2.15
   D-Erythrose4-phosphate + H2O + Phosphoenolpyruvate → DAHP + Phosphate  (cytosol)
   Genes: nwe:SAMEA3174300_1714 or nbl:GJV52_01865

4. 3-Dehydroquinate-Synthase-Rxn.D (rxn32559_c), EC 4.2.3.4
   DAHP → Phosphate + 5-Dehydroquinate  (cytosol)
   Genes: nwe:SAMEA3174300_1128

5. L-Arogenate hydro-lyase (decarboxylating) (rxn19253_c), EC 4.2.1.51, 4.2.1.91
   Pretyrosine + H+ → H2O + CO2 + L-Phenylalanine  (cytosol)
   Genes: nwe:SAMEA3174300_1207 or fva:FV113G1_16900 or bbay:A4V04_08065

6. L-arogenate:2-oxoglutarate aminotransferase (rxn37694_c), EC 2.6.1.57, 2.6.1.78
   Oxaloacetate + Pretyrosine ⇌ L-Aspartate + Prephenate  (cytosol)
   Genes: nwe:SAMEA3174300_0143

7. Prephenate Dehydrogenase (rxn33078_c), EC 1.3.1.12
   Prephenate + NAD → p-hydroxyphenylpyruvate + NADH + CO2  (cytosol)
   Genes: nwe:SAMEA3174300_0060

8. Prephenate Dehydratase (rxn33346_c), EC 4.2.1.51, 4.2.1.91
   H+ + Prephenate → H2O + CO2 + Phenylpyruvate  (cytosol)
   Genes: nwe:SAMEA3174300_1207 or fva:FV113G1_16900 or bbay:A4V04_08065

9. ATP:shikimate 3-phosphotransferase (rxn38710_c), EC 2.7.1.71
   ATP + Shikimate ⇌ ADP + H+ + 3-phosphoshikimate  (cytosol)
   Genes: nwe:SAMEA3174300_1127

10. 3-Phosphoshikimate 1-Carboxyvinyltransferase (rxn33166_c), EC 2.5.1.19
   3-phosphoshikimate + Phosphoenolpyruvate → Phosphate + 5-O--1-Carboxyvinyl-3-phosphoshikimate  (cytosol)
   Genes: nwe:SAMEA3174300_0915

11. Chorismate Synthase (rxn32460_c), EC 4.2.3.5
   5-O--1-Carboxyvinyl-3-phosphoshikimate → Phosphate + Chorismate  (cytosol)
   Genes: nwe:SAMEA3174300_0322

12. ANS (rxn38043_c), EC 4.1.3.27
   Chorismate + L-Glutamine → Pyruvate + L-Glutamate + H+ + Anthranilate  (cytosol)
   Genes: nwe:SAMEA3174300_0971 or nwe:SAMEA3174300_0939

13. ANPRT (rxn38274_c), EC 2.4.2.18
   Anthranilate + PRPP → N-5-phosphoribosyl-anthranilate + PPi + H+  (cytosol)
   Genes: nwe:SAMEA3174300_0972 or daa:AKL17_1428

14. Pra Isomerase (rxn28082_c), EC 5.3.1.24
   N-5-phosphoribosyl-anthranilate ⇌ 1-(2-carboxyphenylamino)-1-deoxyribulose 5-phosphate  (cytosol)
   Genes: nwe:SAMEA3174300_1101

15. 1-(2-Carboxyphenylamino)-1-deoxy-D-ribulose-5-phosphate (rxn33706_c), EC 4.1.1.48
   H+ + 1-(2-carboxyphenylamino)-1-deoxyribulose 5-phosphate → H2O + CO2 + Indoleglycerol phosphate  (cytosol)
   Genes: nwe:SAMEA3174300_1444

16. (1S,2R)-1-C-(Indol-3-Yl)Glycerol 3-Phosphate D-Glyceraldehyde-3-Phosphate-Lyase (rxn33281_c), EC 4.1.2.8, 4.2.1.20
   Indoleglycerol phosphate ⇌ indol + Glyceraldehyde3-phosphate  (cytosol)
   Genes: nwe:SAMEA3174300_1100 or nwe:SAMEA3174300_1145 or nwe:SAMEA3174300_0141

17. L-Serine hydro-lyase (adding indoleglycerol-phosphate) (rxn30979_c), EC 4.2.1.122, 4.2.1.20
   L-Serine + indol → L-Tryptophan + H2O  (cytosol)
   Genes: nwe:SAMEA3174300_1100 or nwe:SAMEA3174300_1145 or nwe:SAMEA3174300_0141

18. Chorismate Pyruvate-Lyase (Amino-Accepting; Anthranilate-Forming) (rxn32242_c), EC 4.1.3.27
   NH3 + Chorismate → H2O + Pyruvate + H+ + Anthranilate  (cytosol)
   Genes: nwe:SAMEA3174300_0971 or nwe:SAMEA3174300_0939

19. Chorismate Mutase (rxn33299_c), EC 5.4.99.5
   Chorismate → Prephenate  (cytosol)
   Genes: nwe:SAMEA3174300_1207

Genes: nwe:SAMEA3174300_0972, daa:AKL17_1428, nwe:SAMEA3174300_0060, nwe:SAMEA3174300_1101, nwe:SAMEA3174300_0971, nwe:SAMEA3174300_0939, nwe:SAMEA3174300_0445, nwe:SAMEA3174300_2000, ptp:RCA23_c30470, nwe:SAMEA3174300_1714, nbl:GJV52_01865, nwe:SAMEA3174300_1100, nwe:SAMEA3174300_1145, nwe:SAMEA3174300_0141, nwe:SAMEA3174300_1207, fva:FV113G1_16900, bbay:A4V04_08065, nwe:SAMEA3174300_0322, nwe:SAMEA3174300_1128, nwe:SAMEA3174300_0143, nwe:SAMEA3174300_0915, nwe:SAMEA3174300_1127, nwe:SAMEA3174300_1444